Glycine, serine and threonine metabolism - Klebsiella pneumoniae subsp. pneumoniae MGH 78578 (serotype K52)
KEGG pathway kpn00260
Organism: Klebsiella pneumoniae subsp. pneumoniae MGH 78578 (serotype K52) (Prokaryotes > Bacteria > Enterobacteria > Klebsiella)
Derived from the reference map by orthology, which does not show that the pathway is active here.
Class: Metabolism > Amino acid metabolism

Serine is derived from 3-phospho-D-glycerate, an intermediate of glycolysis, and glycine is derived from serine. Threonine is an essential amino acid, which animals cannot synthesize. In bacteria and plants, threonine is derived from aspartate.

## Threonine biosynthesis, aspartate => homoserine => threonine (module M00018, complete in this genome)
1) L-Aspartate => 4-Phospho-L-aspartate. ATP + L-Aspartate <=> ADP + 4-Phospho-L-aspartate (R00480, EC 2.7.2.4). Catalysed by aspartate kinase: lysC (KPN_04412); bifunctional aspartokinase / homoserine dehydrogenase 1: thrA (KPN_00002); bifunctional aspartokinase / homoserine dehydrogenase 2: metL (KPN_04234).
2) 4-Phospho-L-aspartate => L-Aspartate 4-semialdehyde. L-Aspartate 4-semialdehyde + Orthophosphate + NADP+ <=> 4-Phospho-L-aspartate + NADPH + H+ (R02291, EC 1.2.1.11). Catalysed by aspartate-semialdehyde dehydrogenase: KPN_01773, asd (KPN_03799).
3) L-Aspartate 4-semialdehyde <=> L-Homoserine. L-Homoserine + NAD+ <=> L-Aspartate 4-semialdehyde + NADH + H+ (R01773, EC 1.1.1.3). Catalysed by bifunctional aspartokinase / homoserine dehydrogenase 1: thrA; bifunctional aspartokinase / homoserine dehydrogenase 2: metL. Alternatively: L-Homoserine + NADP+ <=> L-Aspartate 4-semialdehyde + NADPH + H+ (R01775, EC 1.1.1.3). Catalysed by bifunctional aspartokinase / homoserine dehydrogenase 1: thrA; bifunctional aspartokinase / homoserine dehydrogenase 2: metL.
4) L-Homoserine => O-Phospho-L-homoserine. ATP + L-Homoserine <=> ADP + O-Phospho-L-homoserine (R01771, EC 2.7.1.39). Catalysed by homoserine kinase: thrB (KPN_00003).
5) O-Phospho-L-homoserine => L-Threonine. O-Phospho-L-homoserine + H2O <=> L-Threonine + Orthophosphate (R01466, EC 4.2.3.1). Catalysed by threonine synthase: thrC (KPN_00004).

## Serine biosynthesis, glycerate-3P => serine (module M00020, complete in this genome)
1) 3-Phospho-D-glycerate <=> 3-Phosphonooxypyruvate. 3-Phospho-D-glycerate + NAD+ <=> 3-Phosphonooxypyruvate + NADH + H+ (R01513, EC 1.1.1.95). Catalysed by D-3-phosphoglycerate dehydrogenase / 2-oxoglutarate reductase: KPN_00636, serA (KPN_03348).
2) 3-Phosphonooxypyruvate <=> O-Phospho-L-serine. O-Phospho-L-serine + 2-Oxoglutarate <=> 3-Phosphonooxypyruvate + L-Glutamate (R04173, EC 2.6.1.52). Catalysed by phosphoserine aminotransferase: serC (KPN_00935).
3) O-Phospho-L-serine => L-Serine. O-Phospho-L-serine + H2O <=> L-Serine + Orthophosphate (R00582, EC 3.1.3.3). Catalysed by phosphoserine phosphatase: serB (KPN_04843).

## Betaine biosynthesis, choline => betaine (module M00555, complete in this genome)
1) Choline => Betaine aldehyde. Choline + Acceptor <=> Betaine aldehyde + Reduced acceptor (R01025, EC 1.1.99.1). Catalysed by choline dehydrogenase: KPN_00584.
2) Betaine aldehyde => Betaine. Betaine aldehyde + NAD+ + H2O <=> Betaine + NADH + 2 H+ (R02565, EC 1.2.1.8). Catalysed by betaine-aldehyde dehydrogenase: KPN_00585. Alternatively: Betaine aldehyde + NADP+ + H2O <=> Betaine + NADPH + 2 H+ (R02566, EC 1.2.1.8). Catalysed by betaine-aldehyde dehydrogenase: KPN_00585.

## Glycine cleavage system (module M00621, complete in this genome)
1) Glycine + Lipoylprotein <=> [Protein]-S8-aminomethyldihydrolipoyllysine + CO2 (R03425, EC 1.4.4.2). Catalysed by glycine cleavage system P protein (glycine dehydrogenase): gcvP (KPN_03339).
2) [Protein]-S8-aminomethyldihydrolipoyllysine + Tetrahydrofolate <=> Dihydrolipoylprotein + 5,10-Methylenetetrahydrofolate + Ammonia (R04125, EC 2.1.2.10). Catalysed by glycine cleavage system T protein (aminomethyltransferase): gcvT (KPN_03341).
3) Dihydrolipoylprotein => Lipoylprotein. Dihydrolipoylprotein + NAD+ <=> Lipoylprotein + NADH + H+ (R03815, EC 1.8.1.4). Catalysed by dihydrolipoyl dehydrogenase: lpdA (KPN_00120).
4) From the substrate of step 2: Glycine + Tetrahydrofolate => Ammonia + 5,10-Methylenetetrahydrofolate. Glycine + Tetrahydrofolate + NAD+ <=> 5,10-Methylenetetrahydrofolate + Ammonia + CO2 + NADH + H+ (R01221, EC 1.4.1.27). Catalysed by glycine cleavage system P protein (glycine dehydrogenase): gcvP; dihydrolipoyl dehydrogenase: lpdA; glycine cleavage system T protein (aminomethyltransferase): gcvT; glycine cleavage system H protein: gcvH (KPN_03340).

## Cysteine biosynthesis, homocysteine + serine => cysteine (module M00338, complete in this genome)
1) L-Serine + L-Homocysteine => L-Cystathionine. L-Serine + L-Homocysteine <=> L-Cystathionine + H2O (R01290, EC 4.2.1.22). Catalysed by cystathionine beta-synthase: KPN_03409.
2) L-Cystathionine <=> L-Cysteine. L-Cystathionine + H2O <=> L-Cysteine + Ammonia + 2-Oxobutanoate (R01001, EC 4.4.1.1). Catalysed by cystathionine gamma-lyase: metB (KPN_03410).

## Further reactions
  L-Aspartate 4-semialdehyde => L-2,4-Diaminobutanoate. L-Glutamate + L-Aspartate 4-semialdehyde <=> 2-Oxoglutarate + L-2,4-Diaminobutanoate (R06977, EC 2.6.1.76). Catalysed by diaminobutyrate-2-oxoglutarate transaminase: KPN_01802.
  Glycine <=> L-Serine. 5,10-Methylenetetrahydrofolate + Glycine + H2O <=> Tetrahydrofolate + L-Serine (R00945, EC 2.1.2.1). Catalysed by glycine hydroxymethyltransferase: glyA (KPN_02876).
  L-Serine => Pyruvate. L-Serine <=> Pyruvate + Ammonia (R00220, EC 4.3.1.17, 4.3.1.19). Catalysed by L-serine dehydratase: sdaA (KPN_02330), sdaB (KPN_03140); threonine dehydratase: tdcB (KPN_02295), ilvA (KPN_04271).
  L-2,4-Diaminobutanoate => 1,3-Diaminopropane. L-2,4-Diaminobutanoate <=> 1,3-Diaminopropane + CO2 (R07650, EC 4.1.1.86). Catalysed by L-2,4-diaminobutyrate decarboxylase: KPN_01803.
  L-Threonine <=> Glycine. L-Threonine <=> Glycine + Acetaldehyde (R00751, EC 4.1.2.48). Catalysed by threonine aldolase: ltaE (KPN_00903).
  Glycine <=> L-2-Amino-3-oxobutanoic acid. Acetyl-CoA + Glycine <=> CoA + L-2-Amino-3-oxobutanoic acid (R00371, EC 2.3.1.29). Catalysed by glycine C-acetyltransferase: kbl (KPN_03962).
  Aminoacetone => Methylglyoxal. Aminoacetone + H2O + Oxygen <=> Methylglyoxal + Ammonia + Hydrogen peroxide (R02529, EC 1.4.3.21). Catalysed by primary-amine oxidase: tynA (KPN_01467).
  Glycine <=> L-Allothreonine. L-Allothreonine <=> Glycine + Acetaldehyde (R06171, EC 4.1.2.48). Catalysed by threonine aldolase: ltaE.
  L-Allothreonine => L-2-Amino-3-oxobutanoic acid. L-Allothreonine + NADP+ <=> L-2-Amino-3-oxobutanoic acid + NADPH + H+ (R10851, EC 1.1.1.381). Catalysed by 3-hydroxy acid dehydrogenase / malonic semialdehyde reductase: ydfG (KPN_01590).
  L-Threonine => 2-Oxobutanoate. L-Threonine <=> 2-Oxobutanoate + Ammonia (R00996, EC 4.3.1.19). Catalysed by threonine dehydratase: tdcB, ilvA.
  L-Threonine => L-2-Amino-3-oxobutanoic acid. L-Threonine + NAD+ <=> L-2-Amino-3-oxobutanoic acid + NADH + H+ (R01465, EC 1.1.1.103). Catalysed by threonine 3-dehydrogenase: tdh (KPN_03961).
  L-Serine <=> D-Serine (R00589, EC 5.1.1.10). Catalysed by amino-acid racemase: ygeA (KPN_03254).
  D-Serine <=> Pyruvate. D-Serine <=> Pyruvate + Ammonia (R00221, EC 4.3.1.18). Catalysed by D-serine dehydratase: dsdA (KPN_04081).
  L-Serine => L-Cysteine. L-Serine + Hydrogen sulfide <=> L-Cysteine + H2O (R00891, EC 4.2.1.22). Catalysed by cystathionine beta-synthase: KPN_03409.
  L-Serine => Phosphatidylserine. CDP-diacylglycerol + L-Serine <=> CMP + Phosphatidylserine (R01800, EC 2.7.8.8). Catalysed by CDP-diacylglycerol---serine O-phosphatidyltransferase: pssA (KPN_02908).
  L-Serine => L-Tryptophan. L-Serine + Indoleglycerol phosphate <=> L-Tryptophan + D-Glyceraldehyde 3-phosphate + H2O (R02722, EC 4.2.1.20). Catalysed by tryptophan synthase alpha chain: trpA (KPN_01253); tryptophan synthase beta chain: trpB (KPN_01254).
  D-Glycerate <=> Hydroxypyruvate. D-Glycerate + NAD+ <=> Hydroxypyruvate + NADH + H+ (R01388, EC 1.1.1.81). Catalysed by glyoxylate/hydroxypyruvate/2-ketogluconate reductase: tkrA (KPN_03915); glyoxylate/hydroxypyruvate reductase: ycdW (KPN_01056), KPN_02979.
  D-Glycerate <=> Hydroxypyruvate. D-Glycerate + NADP+ <=> Hydroxypyruvate + NADPH + H+ (R01392, EC 1.1.1.79, 1.1.1.81). Catalysed by glyoxylate/hydroxypyruvate/2-ketogluconate reductase: tkrA; glyoxylate/hydroxypyruvate reductase: ycdW, KPN_02979.
  D-Glycerate => 2-Phospho-D-glycerate. D-Glycerate + ATP <=> 2-Phospho-D-glycerate + ADP (R08572, EC 2.7.1.165). Catalysed by glycerate 2-kinase: KPN_01689, garK (KPN_03129), garK (KPN_03536).
  2-Phospho-D-glycerate <=> 3-Phospho-D-glycerate (R01518, EC 5.4.2.11, 5.4.2.12). Catalysed by 2,3-bisphosphoglycerate-dependent phosphoglycerate mutase: gpmA (KPN_00768); 2,3-bisphosphoglycerate-independent phosphoglycerate mutase: yibO (KPN_03956); 2,3-bisphosphoglycerate-dependent phosphoglycerate mutase: gpmB (KPN_04850).

## Modules complete in this genome
  Serine biosynthesis, glycerate-3P => serine (M00020)
  Cysteine biosynthesis, homocysteine + serine => cysteine (M00338)
  Threonine biosynthesis, aspartate => homoserine => threonine (M00018)
  Betaine biosynthesis, choline => betaine (M00555)
  Glycine cleavage system (M00621)
